# Peptidoglycan biosynthesis - Bifidobacterium breve 689b
KEGG pathway bbrv00550
Organism: Bifidobacterium breve 689b (Prokaryotes > Bacteria > Actinomycetota > Bifidobacterium)
Derived from the reference map by orthology, which does not show that the pathway is active here.
Class: Metabolism > Glycan biosynthesis and metabolism

[Reactions]
  UDP-N-acetyl-alpha-D-glucosamine => UDP-N-acetyl-3-(1-carboxyvinyl)-D-glucosamine. Phosphoenolpyruvate + UDP-N-acetyl-alpha-D-glucosamine <=> UDP-N-acetyl-3-(1-carboxyvinyl)-D-glucosamine + Orthophosphate (R00660, EC 2.5.1.7). Catalysed by UDP-N-acetylglucosamine 1-carboxyvinyltransferase: B689b_1787.
  UDP-N-acetyl-3-(1-carboxyvinyl)-D-glucosamine => UDP-N-acetylmuramate. UDP-N-acetylmuramate + NAD+ <=> UDP-N-acetyl-3-(1-carboxyvinyl)-D-glucosamine + NADH + H+ (R03191, EC 1.3.1.98). Catalysed by UDP-N-acetylmuramate dehydrogenase: B689b_1702.
  UDP-N-acetylmuramate => UDP-N-acetylmuramoyl-L-alanine. ATP + UDP-N-acetylmuramate + L-Alanine <=> ADP + Orthophosphate + UDP-N-acetylmuramoyl-L-alanine (R03193, EC 6.3.2.8). Catalysed by UDP-N-acetylmuramate--alanine ligase: B689b_1285.
  UDP-N-acetylmuramoyl-L-alanine => UDP-N-acetylmuramoyl-L-alanyl-D-glutamate. ATP + UDP-N-acetylmuramoyl-L-alanine + D-Glutamate <=> ADP + Orthophosphate + UDP-N-acetylmuramoyl-L-alanyl-D-glutamate (R02783, EC 6.3.2.9). Catalysed by UDP-N-acetylmuramoylalanine--D-glutamate ligase: B689b_1288.
  UDP-N-acetylmuramoyl-L-alanyl-gamma-D-glutamyl-L-lysine + D-Alanyl-D-alanine => UDPMurNAc(oyl-L-Ala-D-gamma-Glu-L-Lys-D-Ala-D-Ala). ATP + UDP-N-acetylmuramoyl-L-alanyl-gamma-D-glutamyl-L-lysine + D-Alanyl-D-alanine <=> ADP + Orthophosphate + UDPMurNAc(oyl-L-Ala-D-gamma-Glu-L-Lys-D-Ala-D-Ala) (R04573, EC 6.3.2.10). Catalysed by UDP-N-acetylmuramoyl-tripeptide--D-alanyl-D-alanine ligase: B689b_1290.
  UDPMurNAc(oyl-L-Ala-D-gamma-Glu-L-Lys-D-Ala-D-Ala) + di-trans,poly-cis-Undecaprenyl phosphate => MurAc(oyl-L-Ala-D-gamma-Glu-L-Lys-D-Ala-D-Ala)-diphospho-undecaprenol. UDPMurNAc(oyl-L-Ala-D-gamma-Glu-L-Lys-D-Ala-D-Ala) + di-trans,poly-cis-Undecaprenyl phosphate <=> UMP + MurAc(oyl-L-Ala-D-gamma-Glu-L-Lys-D-Ala-D-Ala)-diphospho-undecaprenol (R05629, EC 2.7.8.13). Catalysed by phospho-N-acetylmuramoyl-pentapeptide-transferase: B689b_1289.
  MurAc(oyl-L-Ala-D-gamma-Glu-L-Lys-D-Ala-D-Ala)-diphospho-undecaprenol => Undecaprenyl-diphospho-N-acetylmuramoyl-(N-acetylglucosamine)-L-alanyl-gamma-D-glutamyl-L-lysyl-D-alanyl-D-alanine. MurAc(oyl-L-Ala-D-gamma-Glu-L-Lys-D-Ala-D-Ala)-diphospho-undecaprenol + UDP-N-acetyl-alpha-D-glucosamine <=> Undecaprenyl-diphospho-N-acetylmuramoyl-(N-acetylglucosamine)-L-alanyl-gamma-D-glutamyl-L-lysyl-D-alanyl-D-alanine + UDP (R05662, EC 2.4.1.227). Catalysed by UDP-N-acetylglucosamine--N-acetylmuramyl-(pentapeptide) pyrophosphoryl-undecaprenol N-acetylglucosamine transferase: B689b_1286.
  Undecaprenyl-diphospho-N-acetylmuramoyl-(N-acetylglucosamine)-L-alanyl-gamma-D-glutamyl-L-lysyl-D-alanyl-D-alanine => Undecaprenyl-diphospho-N-acetylmuramoyl-(N-acetylglucosamine)-L-alanyl-D-isoglutaminyl-L-lysyl-D-alanyl-D-alanine. ATP + Undecaprenyl-diphospho-N-acetylmuramoyl-(N-acetylglucosamine)-L-alanyl-gamma-D-glutamyl-L-lysyl-D-alanyl-D-alanine + Ammonia <=> ADP + Orthophosphate + Undecaprenyl-diphospho-N-acetylmuramoyl-(N-acetylglucosamine)-L-alanyl-D-isoglutaminyl-L-lysyl-D-alanyl-D-alanine (R05030, EC 6.3.5.13). Catalysed by lipid II isoglutaminyl synthase (glutamine-hydrolysing): B689b_0227; lipid II isoglutaminyl synthase (glutamine-hydrolysing): B689b_0226.
  UDP-N-acetylmuramoyl-L-alanyl-D-glutamate => UDP-N-acetylmuramoyl-L-alanyl-gamma-D-glutamyl-meso-2,6-diaminopimelate. ATP + UDP-N-acetylmuramoyl-L-alanyl-D-glutamate + meso-2,6-Diaminoheptanedioate <=> ADP + Orthophosphate + UDP-N-acetylmuramoyl-L-alanyl-gamma-D-glutamyl-meso-2,6-diaminopimelate (R02788, EC 6.3.2.13). Catalysed by UDP-N-acetylmuramoyl-L-alanyl-D-glutamate--2,6-diaminopimelate ligase: B689b_1269.
  UDP-N-acetylmuramoyl-L-alanyl-gamma-D-glutamyl-meso-2,6-diaminopimelate + D-Alanyl-D-alanine => UDP-N-acetylmuramoyl-L-alanyl-D-glutamyl-6-carboxy-L-lysyl-D-alanyl-D-alanine. ATP + UDP-N-acetylmuramoyl-L-alanyl-gamma-D-glutamyl-meso-2,6-diaminopimelate + D-Alanyl-D-alanine <=> ADP + Orthophosphate + UDP-N-acetylmuramoyl-L-alanyl-D-glutamyl-6-carboxy-L-lysyl-D-alanyl-D-alanine (R04617, EC 6.3.2.10). Catalysed by UDP-N-acetylmuramoyl-tripeptide--D-alanyl-D-alanine ligase: B689b_1290.
  UDP-N-acetylmuramoyl-L-alanyl-D-glutamyl-6-carboxy-L-lysyl-D-alanyl-D-alanine + di-trans,poly-cis-Undecaprenyl phosphate => Undecaprenyl-diphospho-N-acetylmuramoyl-L-alanyl-D-glutamyl-meso-2,6-diaminopimeloyl-D-alanyl-D-alanine. UDP-N-acetylmuramoyl-L-alanyl-D-glutamyl-6-carboxy-L-lysyl-D-alanyl-D-alanine + di-trans,poly-cis-Undecaprenyl phosphate <=> UMP + Undecaprenyl-diphospho-N-acetylmuramoyl-L-alanyl-D-glutamyl-meso-2,6-diaminopimeloyl-D-alanyl-D-alanine (R05630, EC 2.7.8.13). Catalysed by phospho-N-acetylmuramoyl-pentapeptide-transferase: B689b_1289.
  Undecaprenyl-diphospho-N-acetylmuramoyl-L-alanyl-D-glutamyl-meso-2,6-diaminopimeloyl-D-alanyl-D-alanine => Undecaprenyl-diphospho-N-acetylmuramoyl-(N-acetylglucosamine)-L-alanyl-D-glutamyl-meso-2,6-diaminopimeloyl-D-alanyl-D-alanine. Undecaprenyl-diphospho-N-acetylmuramoyl-L-alanyl-D-glutamyl-meso-2,6-diaminopimeloyl-D-alanyl-D-alanine + UDP-N-acetyl-alpha-D-glucosamine <=> Undecaprenyl-diphospho-N-acetylmuramoyl-(N-acetylglucosamine)-L-alanyl-D-glutamyl-meso-2,6-diaminopimeloyl-D-alanyl-D-alanine + UDP (R05032, EC 2.4.1.227). Catalysed by UDP-N-acetylglucosamine--N-acetylmuramyl-(pentapeptide) pyrophosphoryl-undecaprenol N-acetylglucosamine transferase: B689b_1286.
  UDP-N-acetyl-3-(1-carboxyvinyl)-D-glucosamine => UDP-N-acetylmuramate. UDP-N-acetylmuramate + NADP+ <=> UDP-N-acetyl-3-(1-carboxyvinyl)-D-glucosamine + NADPH + H+ (R03192, EC 1.3.1.98). Catalysed by UDP-N-acetylmuramate dehydrogenase: B689b_1702.
  D-Alanine <=> D-Alanyl-D-alanine. ATP + 2 D-Alanine <=> ADP + Orthophosphate + D-Alanyl-D-alanine (R01150, EC 6.3.2.4). Catalysed by D-alanine-D-alanine ligase: B689b_0332.
  trans,trans-Farnesyl diphosphate => di-trans,poly-cis-Undecaprenyl diphosphate. trans,trans-Farnesyl diphosphate + 8 Isopentenyl diphosphate <=> di-trans,poly-cis-Undecaprenyl diphosphate + 8 Diphosphate (R06447, EC 2.5.1.31). Catalysed by undecaprenyl diphosphate synthase: B689b_0670.
  di-trans,poly-cis-Undecaprenyl diphosphate => di-trans,poly-cis-Undecaprenyl phosphate. di-trans,poly-cis-Undecaprenyl diphosphate + H2O <=> di-trans,poly-cis-Undecaprenyl phosphate + Orthophosphate (R05627, EC 3.6.1.27). Catalysed by undecaprenyl-diphosphatase: B689b_1023.

[Other genes on the map]
  B689b_0057: Cell division protein FtsW [K03588; EC 2.4.99.28]
  B689b_1287: Cell division protein ftsW [K03588; EC 2.4.99.28]
  B689b_1292: Peptidoglycan synthetase FtsI, penicillin-binding protein [K03587; EC 3.4.16.4]
  B689b_0056: Penicillin-binding protein [K05364]
  B689b_1534: putative secreted protein with D-Ala-D-Ala carboxypeptidase 3 (S13) domain [K07259; EC 3.4.16.4, 3.4.21.-]
